One subsystem of Model Exported from COBRA Toolbox (ashi198/GSMM_internship), a genome-scale metabolic model of an organism or community that the file does not name: 23 reactions and 19 genes.

1. Deoxyribokinase, EC 2.7.1.15
   ATP + 2-deoxy-D-ribose => 2-deoxy-D-ribose 5-phosphate(2-) + ADP + H+  (cytoplasm)
   Genes: fig|6666666.1014822.peg.5073

2. 2-Deoxy-D-ribose-5-phosphate acetaldehyde-lyase
   2-deoxy-D-ribose 5-phosphate(2-) <=> Acetaldehyde + Glyceraldehyde 3-phosphate  (cytoplasm)
   Genes: fig|6666666.1014822.peg.2224

3. Transaldolase, EC 2.2.1.2
   Glyceraldehyde 3-phosphate + Sedoheptulose 7-phosphate <=> D-Erythrose 4-phosphate + D-Fructose 6-phosphate  (cytoplasm)
   Genes: fig|6666666.1014822.peg.3325

4. Sedoheptulose 1,7-bisphosphate D-glyceraldehyde-3-phosphate-lyase, EC 4.1.2, 4.1.2.13
   Sedoheptulose 1,7-bisphosphate <=> Dihydroxyacetone phosphate + D-Erythrose 4-phosphate  (cytoplasm)
   Genes: fig|6666666.1014822.peg.2062

5. Transketolase, EC 2.2.1.1
   D-Erythrose 4-phosphate + D-xylulose 5-phosphate(2-) <=> D-Fructose 6-phosphate + Glyceraldehyde 3-phosphate  (cytoplasm)
   Genes: fig|6666666.1014822.peg.2059 or fig|6666666.1014822.peg.3326

6. Transketolase, EC 2.2.1.1
   alpha-D-Ribose 5-phosphate + D-xylulose 5-phosphate(2-) <=> Glyceraldehyde 3-phosphate + Sedoheptulose 7-phosphate  (cytoplasm)
   Genes: fig|6666666.1014822.peg.2059 or fig|6666666.1014822.peg.3326

7. ATPSedoheptulose 7-phosphate 1-phosphotransferase, EC 2.7.1, 2.7.1.11
   ATP + Sedoheptulose 7-phosphate => ADP + H+ + Sedoheptulose 1,7-bisphosphate  (cytoplasm)
   Genes: fig|6666666.1014822.peg.64

8. 2-Deoxy-D-Ribose 1-Phosphate 1, 5-Phosphomutase Ec:5.4.2.7
   2-Deoxy-D-ribose 1-phosphate <=> 2-deoxy-D-ribose 5-phosphate(2-)  (cytoplasm)
   Genes: fig|6666666.1014822.peg.2226 or fig|6666666.1014822.peg.1146

9. beta-D-Glucose-6-phosphateNADP+ 1-oxoreductase, EC 1.1.1.363, 1.1.1.49
   beta-D-glucose 6-phosphate + NADP+ <=> 6-phospho-D-glucono-1,5-lactone + H+ + NADPH  (cytoplasm)
   Genes: fig|6666666.1014822.peg.3035

10. 6-Phosphogluconolactonase, EC 3.1.1.31
   6-phospho-D-glucono-1,5-lactone + H2O => 6-Phospho-D-gluconate + H+  (cytoplasm)
   Genes: fig|6666666.1014822.peg.3036

11. 6-phosphogluconate dehydratase, EC 4.2.1.12
   6-Phospho-D-gluconate => 2-Dehydro-3-deoxy-D-gluconate 6-phosphate + H2O  (cytoplasm)

12. 2-dehydro-3-deoxy-phosphogluconate aldolase, EC 4.1.2.14, 4.1.2.55
   2-Dehydro-3-deoxy-D-gluconate 6-phosphate => Glyceraldehyde 3-phosphate + Pyruvate  (cytoplasm)

13. Phosphogluconate Dehydrogenase, EC 1.1.1.351, 1.1.1.44
   6-Phospho-D-gluconate + NADP+ => CO2 + NADPH + D-ribulose 5-phosphate(2-)  (cytoplasm)
   Genes: fig|6666666.1014822.peg.3037 or fig|6666666.1014822.peg.4961

14. Ribulose 5-Phosphate 3-Epimerase, EC 5.1.3.1
   D-ribulose 5-phosphate(2-) <=> D-xylulose 5-phosphate(2-)  (cytoplasm)
   Genes: fig|6666666.1014822.peg.108

15. phosphogluconate dehydrogenase, NAD-dependent
   6-Phospho-D-gluconate + NAD+ => CO2 + NADH + D-ribulose 5-phosphate(2-)  (cytoplasm)
   Genes: fig|6666666.1014822.peg.3037 or fig|6666666.1014822.peg.4961

16. glucose 6-phosphate dehydrogenase
   D-Glucose 6-phosphate + NADP+ => 6-phospho-D-glucono-1,5-lactone + H+ + NADPH  (cytoplasm)
   Genes: fig|6666666.1014822.peg.3035

17. Glucose dehydrogenase (ubiquinone-8 as acceptor), periplasmatic
   D-glucose [periplasm] + H2O [periplasm] + Ubiquinone-8 [cytoplasm] => D-gluconate [periplasm] + H+ [periplasm] + Ubiquinol-8 [cytoplasm]

18. gluconokinase, EC 2.7.1.12
   ATP + D-gluconate => 6-Phospho-D-gluconate + ADP + H+  (cytoplasm)
   Genes: fig|6666666.1014822.peg.4960 or fig|6666666.1014822.peg.4960

19. ATP:Sedoheptulose 1-Phosphotransferase
   Sedoheptulose + ATP <=> Sedoheptulose 1-phosphate + ADP + H+  (cytoplasm)
   Genes: fig|6666666.1014822.peg.5

20. Phosphopentomutase, EC 5.4.2, 5.4.2.2, 5.4.2.7
   alpha-D-Ribose 1-phosphate <=> alpha-D-Ribose 5-phosphate  (cytoplasm)
   Genes: fig|6666666.1014822.peg.2226 or fig|6666666.1014822.peg.2980 or fig|6666666.1014822.peg.1146

21. Phosphoribosylpyrophosphate Synthetase, EC 2.7.6.1
   ATP + alpha-D-Ribose 5-phosphate <=> AMP + H+ + 5-Phospho-alpha-D-ribose 1-diphosphate  (cytoplasm)
   Genes: fig|6666666.1014822.peg.4233

22. Ribokinase, EC 2.7.1.15
   ATP + D-ribose => ADP + H+ + alpha-D-Ribose 5-phosphate  (cytoplasm)
   Genes: fig|6666666.1014822.peg.5073

23. D-Ribulokinase
   ATP + D-ribulose => ADP + H+ + D-ribulose 5-phosphate(2-)  (cytoplasm)
   Genes: fig|6666666.1014822.peg.3360

Subsystem: Pentose phosphate pathway